40041.89 (emmamglass/Bacterial_Pathogens_GENRE_Database): Folate biosynthesis
Organism: Streptococcus equi subsp. zooepidemicus
15 reactions and 12 genes.
The model file names no subsystems; reactions are grouped by the subsystem or pathway that their identifiers have in BiGG, VMH, KEGG or MetaCyc, so a group may be only a fragment of its pathway.
Identifiers like mtuh:I917_06110 are KEGG genes, often of other species, which seem to stand in for this genome's matching genes.

1. Molybdenum Cofactor Biosynthesis Protein 1, EC 4.1.99.18
   H2O + GTP -> 8-amino-2,12,12-trihydroxy-4,4a,5a,6,9,10,11,11a,12,12a-decahydro-[1,3,2]dioxaphosphinino[4',5':5,6]pyrano[3,2-g]pteridine 2-oxide + PPi + H+  (cytosol)
   Genes: mtuh:I917_06110 or mvu:Metvu_0123

2. Gtp 8,9-Hydrolase, EC 3.5.4.16
   H2O + GTP -> Formamidopyrimidine nucleoside triphosphate + H+  (cytosol)
   Genes: fnf:BSQ88_09570 or sez:Sez_1064

3. Formamidopyrimidine Nucleoside Triphosphate Amidohydrolase, EC 3.5.4.16
   H2O + Formamidopyrimidine nucleoside triphosphate <-> Formate + 2,5-Diaminopyrimidine nucleoside triphosphate + H+  (cytosol)
   Genes: fnf:BSQ88_09570 or sez:Sez_1064

4. 2,5-Diaminopyrimidine Nucleoside Triphosphate Mutase, EC 3.5.4.16
   2,5-Diaminopyrimidine nucleoside triphosphate <-> 2,5-Diamino-6-(5'-triphosphoryl-3',4'-trihydroxy-2'-oxopentyl)- amino-4-oxopyrimidine  (cytosol)
   Genes: fnf:BSQ88_09570 or sez:Sez_1064

5. 2-Amino-4-Hydroxy-6-(Erythro-1,2,3-Trihydroxypropyl) Dihydropteridine Triphosphate Hydrolase, EC 3.5.4.16
   2,5-Diamino-6-(5'-triphosphoryl-3',4'-trihydroxy-2'-oxopentyl)- amino-4-oxopyrimidine -> 7,8-Dihydroneopterin 3'-triphosphate + H2O  (cytosol)
   Genes: fnf:BSQ88_09570 or sez:Sez_1064

6. 7-Aminomethyl-7-Carbaguanine:Nadp+ Oxidoreductase, EC 1.7.1.13
   2 NADP + Base Q <-> 7-Cyano-7-deazaguanine + 2 NADPH + 3 H+  (cytosol)
   Genes: lcj:NCTC11976_01123 or lsh:CAB17_06760 or lfa:LFA_3198

7. Dihydroneopterin Aldolase, EC 4.1.2.25
   Dihydroneopterin <-> Glycolaldehyde + 6-hydroxymethyl dihydropterin  (cytosol)
   Genes: seq:SZO_09040

8. 2-amino-4-hydroxy-6-hydroxymethyldihydropteridine diphosphokinase, EC 2.7.6.3
   6-hydroxymethyl dihydropterin + ATP <-> 2-Amino-4-hydroxy-6-hydroxymethyl-7-8-dihydropteridinediphosphate + AMP + 2 H+  (cytosol)
   Genes: seq:SZO_09050

9. (2-amino-4-hydroxy-7,8-dihydropteridin-6-yl)methyl-diphosphate:4-aminobenzoate 2-amino-4-hydroxydihydropteridine-6-methenyltransferase, EC 2.5.1.15
   ABEE + 2-Amino-4-hydroxy-6-hydroxymethyl-7-8-dihydropteridinediphosphate -> PPi + Dihydropteroate  (cytosol)
   Genes: sezo:SeseC_01396

10. 7,8-dihydrofolate synthetase, EC 6.3.2.12, 6.3.2.17
   Dihydropteroate + ATP + L-Glutamate -> Dihydrofolate + ADP + Phosphate + H+  (cytosol)
   Genes: seq:SZO_09010

11. 2-Amino-4-hydroxy-6-hydroxymethyl-7,8-dihydropteridine:4-, EC 2.5.1.15
   ABEE + 6-hydroxymethyl dihydropterin <-> H2O + Dihydropteroate  (cytosol)
   Genes: sezo:SeseC_01396

12. Aminodeoxychorismate Synthase, EC 2.6.1.85
   L-Glutamine + Chorismate <-> ADC + L-Glutamate  (cytosol)
   Genes: sez:Sez_1794

13. Folylpolyglutamate synthase, EC 6.3.2.17
   Tetrahydrofolate + ATP + L-Glutamate <-> THF-L-glutamate + ADP + Phosphate + H+  (cytosol)
   Genes: seq:SZO_09010

14. Tetrahydrofolyl-[Glu](n):L-glutamate gamma-ligase (ADP-forming), EC 6.3.2.17
   ATP + L-Glutamate <-> ADP + Phosphate + THF-L-glutamate  (cytosol)
   Genes: seq:SZO_09010

15. Aminodeoxychorismate Lyase, EC 4.1.3.38
   ADC -> Pyruvate + H+ + ABEE  (cytosol)
   Genes: sez:Sez_1794

Genes: seq:SZO_09010, mtuh:I917_06110, mvu:Metvu_0123, fnf:BSQ88_09570, sez:Sez_1064, lcj:NCTC11976_01123, lsh:CAB17_06760, lfa:LFA_3198, seq:SZO_09050, sezo:SeseC_01396, seq:SZO_09040, sez:Sez_1794